One subsystem of iUL909 (iAMB-RWTH-Aachen/Opol-GSMM), a genome-scale metabolic model of an organism or community that the file does not name: 19 reactions and 19 genes.
The model file names no subsystems; reactions are grouped by the subsystem or pathway that their identifiers have in BiGG, VMH, KEGG or MetaCyc, so a group may be only a fragment of its pathway.

1. Acetyl CoA synthetase, EC 6.2.1.1
   Acetate + ATP + CoA => Acetyl-CoA + AMP + Diphosphate  (peroxisome)
   Genes: OGAPODRAFT_15301
   Note: PAS_chr2-1_0767

2. L alanine transaminase  mitochondrial, EC 2.6.1.2
   2-Oxoglutarate + L-Alanine <=> L-Glutamate + Pyruvate  (mitochondrion)
   Genes: OGAPODRAFT_13274
   Note: PAS_chr3_0482

3. Aldehyde dehydrogenase  acetylaldehyde  NADP   mitochondrial, EC 1.2.1.3
   Acetaldehyde + H2O + NADP => Acetate + 2 H+ + NADPH  (mitochondrion)
   Genes: OGAPODRAFT_50694 or OGAPODRAFT_16764
   Note: PAS_chr2-1_0506 or PAS_chr3_0987 or PAS_chr4_0043 or PAS_chr4_0470

4. Acetyl CoA synthetase, EC 6.2.1.1
   Acetate + ATP + CoA => Acetyl-CoA + AMP + Diphosphate  (mitochondrion)
   Genes: OGAPODRAFT_15301
   Note: PAS_chr2-1_0767

5. Acetyl CoA hydrolase  mitochondrial  irreversible, EC 3.1.2.1
   Acetyl-CoA + H2O => Acetate + CoA + H+  (mitochondrion)
   Genes: OGAPODRAFT_16126
   Note: PAS_chr3_0253

6. Homocitrate synthase, EC 4.1.3.21
   Acetyl-CoA + 2-Oxoglutarate + H2O => CoA + H+ + Homocitrate  (mitochondrion)
   Genes: OGAPODRAFT_17183
   Note: PAS_chr1-4_0421 or PAS_chr1-1_0313

7. Glycine cleavage complex  lipoamide   mitochondrial, EC 1.4.4.2, 1.8.1.4, 2.1.2.10
   Dihydrolipoamide + NAD+ <=> H+ + Lipoamide + NADH  (mitochondrion)
   Genes: OGAPODRAFT_15589 or OGAPODRAFT_91309 or OGAPODRAFT_15592
   Note: PAS_FragB_0053 or PAS_chr2-2_0048 or PAS_chr2-2_0492 or PAS_FragB_0009

8. Hydroxyacylglutathione hydrolase  mitochondrial, EC 3.1.2.6
   H2O + (R)-S-Lactoylglutathione => Reduced glutathione + H+ + D-Lactate  (mitochondrion)
   Genes: OGAPODRAFT_81199
   Note: PAS_chr3_0783

9. D lactate dehydrogenase  mitochondrial, EC 1.1.2.3
   2 Ferricytochrome c + D-Lactate => 2 Ferrocytochrome C + 2 H+ + Pyruvate  (mitochondrion)
   Genes: OGAPODRAFT_96740 or OGAPODRAFT_91005 or OGAPODRAFT_83364
   Note: PAS_chr3_0674 or PAS_chr3_1021 or PAS_chr4_0018

10. Homocitrate synthase, EC 4.1.3.21
   Acetyl-CoA + 2-Oxoglutarate + H2O => CoA + H+ + Homocitrate  (nucleus)
   Genes: OGAPODRAFT_17183
   Note: PAS_chr1-1_0313

11. Malic enzyme  NADP   mitochondrial, EC 1.1.1.38
   L-Malate + NADP => CO2 + NADPH + Pyruvate  (mitochondrion)
   Genes: OGAPODRAFT_16261
   Note: PAS_chr3_0181

12. Alcohol dehydrogenase (ethanol), EC 1.1.1.2
   Ethanol + NAD+ <=> Acetaldehyde + H+ + NADH  (cytosol)
   Genes: OGAPODRAFT_15480
   Note: PAS_chr3_0006 or PAS_chr1-1_0357 or PAS_chr4_0576

13. Pyruvate decarboxylase  acetoin forming, EC 4.1.1.1
   Acetaldehyde + H+ + Pyruvate => (R)-Acetoin + CO2  (cytosol)
   Genes: OGAPODRAFT_99052
   Note: PAS_chr3_0188

14. Malic enzyme  NAD   mitochondrial, EC 1.1.1.38
   L-Malate + NAD+ => CO2 + NADH + Pyruvate  (mitochondrion)
   Genes: OGAPODRAFT_16261
   Note: PAS_chr3_0181

15. L Lactate dehydrogenase  cytosolicmitochondrial, EC 1.1.2.3
   2 Ferricytochrome c [mitochondrion] + L-Lactate [cytosol] => 2 Ferrocytochrome C [mitochondrion] + 2 H+ [cytosol] + Pyruvate [cytosol]
   Genes: OGAPODRAFT_83364 or OGAPODRAFT_17558
   Note: PAS_chr4_0018 or PAS_chr4_0272

16. Pyruvate decarboxylase, EC 4.1.1.1
   H+ + Pyruvate => Acetaldehyde + CO2  (cytosol)
   Genes: OGAPODRAFT_99052
   Note: PAS_chr3_0188 or PAS_chr1-1_0394

17. Alcohol dehydrogenase  reverse rxn  acetaldehyde   ethanol   mitochondrial, EC 1.1.1.1
   Acetaldehyde + H+ + NADH => Ethanol + NAD+  (mitochondrion)
   Genes: OGAPODRAFT_82460
   Note: PAS_chr2-1_0472

18. Acetyl-CoA hydrolase, EC 3.1.2.1
   Acetyl-CoA + H2O => Acetate + CoA + H+  (cytosol)
   Genes: OGAPODRAFT_16126
   Note: PAS_chr3_0253

19. Acetyl-CoA synthetase, EC 6.2.1.1
   Acetate + ATP + CoA => Acetyl-CoA + AMP + Diphosphate  (cytosol)
   Genes: OGAPODRAFT_15387 or OGAPODRAFT_15301
   Note: PAS_chr3_0403 or PAS_chr2-1_0767

Subsystem: Pyruvate metabolism